Reactions with no subsystem in Lentilactobacillus diolivorans DSM 14421 (part 1 of 2)
Subsystem of Lactobacillus diolivorans DSM 14421 (Tjmoutinho/Lactobacillus), a genome-scale metabolic model of Lentilactobacillus diolivorans DSM 14421. It holds 285 reactions and 226 genes.

1. N-Acyl-L-aspartate amidohydrolase, EC 3.5.1.15
   H2O + N-Acyl-L-aspartate <-> L-Aspartate + Carboxylic acid  (cytosol)
   Genes: 1423739_._3_._peg_._1068

2. aminopeptidase, EC 3.4.13.18
   H2O + gly-asp-L <-> Glycine + L-Aspartate  (cytosol)
   Genes: 1423739_._3_._peg_._2007 or 1423739_._3_._peg_._629

3. Gly-Phe aminopeptidase, EC 3.4.11.2
   H2O + Gly-Phe <-> Glycine + L-Phenylalanine  (cytosol)
   Genes: 1423739_._3_._peg_._2007 or 1423739_._3_._peg_._629

4. aminopeptidase, EC 3.4.13.18
   H2O + L-alanylglycine <-> Glycine + L-Alanine  (cytosol)
   Genes: 1423739_._3_._peg_._2007 or 1423739_._3_._peg_._629

5. Gly-Try aminopeptidase, EC 3.4.11.2
   H2O + Gly-Tyr <-> Glycine + L-Tyrosine  (cytosol)
   Genes: 1423739_._3_._peg_._2007 or 1423739_._3_._peg_._629

6. aminopeptidase, EC 3.4.13.18
   H2O + Gly-Gln <-> Glycine + L-Glutamine  (cytosol)
   Genes: 1423739_._3_._peg_._2007 or 1423739_._3_._peg_._629

7. Gly-Cys aminopeptidase, EC 3.4.11.2
   H2O + Gly-Cys <-> Glycine + L-Cysteine  (cytosol)
   Genes: 1423739_._3_._peg_._2007 or 1423739_._3_._peg_._629

8. methionyl aminopeptidase
   H2O + gly-glu-L <-> L-Glutamate + Glycine  (cytosol)
   Genes: 1423739_._3_._peg_._2007 or 1423739_._3_._peg_._629

9. 10-Formyltetrahydrofolate:L-glutamate ligase (ADP-forming), EC 6.3.2.12, 6.3.2.17
   ATP + L-Glutamate + 10-Formyltetrahydrofolate -> ADP + Phosphate + H+ + 10-Formyl-THF-L-glutamate  (cytosol)
   Genes: (1423739_._3_._peg_._2303 or 1423739_._3_._peg_._2991) and (1423739_._3_._peg_._2303 or 1423739_._3_._peg_._2991)

10. methionyl aminopeptidase
   H2O + ala-L-glu-L <-> L-Glutamate + L-Alanine  (cytosol)
   Genes: 1423739_._3_._peg_._2007 or 1423739_._3_._peg_._629

11. 4-Hydroxy-L-glutamate:2-oxoglutarate aminotransferase, EC 2.6.1.23
   2-Oxoglutarate + 4-Hydroxy-L-glutamate <-> L-Glutamate + 4-Hydroxy-2-oxoglutarate  (cytosol)
   Genes: 1423739_._3_._peg_._1272 or 1423739_._3_._peg_._1483 or 1423739_._3_._peg_._1693 or 1423739_._3_._peg_._1789 or 1423739_._3_._peg_._354 or 1423739_._3_._peg_._712

12. ATP:L-glutamate 1-phosphotransferase, EC 2.7.2.13
   ATP + L-Glutamate + H+ <-> ADP + L-Glutamyl 1-phosphate  (cytosol)
   Genes: 1423739_._3_._peg_._1031

13. GramPositiveBiomass auto biomass
   41.2914 ATP + 0.00793966 NAD + 0.00793966 NADP + 0.00793966 CoA + 0.00793966 FAD + 0.00793966 Pyridoxal phosphate + 0.00793966 S-Adenosyl-L-methionine + 0.261005 L-Glutamate + 0.00793966 Heme + 0.00793966 Mn2+ + 0.409331 Glycine + 0.00793966 Zn2+ + 0.267561 L-Alanine + 0.0424026 GTP + 0.323695 L-Lysine + 0.148326 L-Aspartate + 0.00793966 GSH + 0.00793966 Sulfate + 0.193398 L-Arginine + 0.0261242 CTP + 0.261005 L-Glutamine + 0.216753 L-Serine + 0.00793966 TPP + 0.00793966 Cu2+ + 0.113498 L-Methionine + 0.0282247 UTP + 0.00793966 Ca2+ + 0.0544956 L-Tryptophan + 0.176189 L-Phenylalanine + 41.257 H+ + 0.11104 L-Tyrosine + 0.056954 L-Cysteine + 0.00793966 Tetrahydrofolate + 0.00793966 Cl- + 0.34746 L-Leucine + 0.0161257 dATP + 0.00793966 Putrescine + 0.0819482 L-Histidine + 0.161028 L-Proline + 0.148326 L-Asparagine + 0.00793966 Co2+ + 0.307716 L-Valine + 0.186842 L-Threonine + 0.00793966 Calomide + 0.00793966 10-Formyltetrahydrofolate + 0.00793966 K+ + 0.00793966 Riboflavin + 0.0107505 dGTP + 0.00793966 Mg + 0.00793966 Spermidine + 0.270429 L-Isoleucine + 0.00793966 5-Methyltetrahydrofolate + 0.0107505 dCTP + 0.0161257 TTP + 0.00793966 Siroheme + 0.00180606 Bactoprenyl diphosphate + 0.00793966 Fe2+ + 0.00793966 fe3 + 0.00180606 tcam + 0.00793966 ACP + 0.00793966 2-Demethylmenaquinone 8 + 0.00793966 Menaquinone 8 + 0.00858713 phosphatidylethanolamine dioctadecanoyl + 0.00858713 Phosphatidylglycerol dioctadecanoyl + 0.00793966 Ubiquinone-8 + 0.00180606 Peptidoglycan polymer (n subunits) + 0.00180606 glycerol teichoic acid (n=45), linked, unsubstituted + 0.00180606 glycerol teichoic acid (n=45), linked, D-ala substituted + 0.00180606 glycerol teichoic acid (n=45), linked, glucose substituted + 0.00858713 Diisoheptadecanoylphosphatidylethanolamine + 0.00858713 Dianteisoheptadecanoylphosphatidylethanolamine + 0.00858713 Diisoheptadecanoylphosphatidylglycerol + 0.00858713 Dianteisoheptadecanoylphosphatidylglycerol + 0.00180606 Stearoyllipoteichoic acid (n=24), linked, unsubstituted + 0.00180606 Isoheptadecanoyllipoteichoic acid (n=24), linked, unsubstituted + 0.00180606 Anteisoheptadecanoyllipoteichoic acid (n=24), linked, unsubstituted + 0.00180606 Stearoyllipoteichoic acid (n=24), linked, glucose substituted + 0.00180606 Isoheptadecanoyllipoteichoic acid (n=24), linked, glucose substituted + 0.00180606 Anteisoheptadecanoyllipoteichoic acid (n=24), linked, glucose substituted + 0.00180606 Stearoyllipoteichoic acid (n=24), linked, N-acetyl-D-glucosamine + 0.00180606 Isoheptadecanoyllipoteichoic acid (n=24), linked, N-acetyl-D-glucosamine + 0.00180606 Anteisoheptadecanoyllipoteichoic acid (n=24), linked, N-acetyl-D-glucosamine + 0.00180606 Stearoyllipoteichoic acid (n=24), linked, D-alanine substituted + 0.00180606 Isoheptadecanoyllipoteichoic acid (n=24), linked, D-alanine substituted + 0.00180606 Anteisoheptadecanoyllipoteichoic acid (n=24), linked, D-alanine substituted + 0.00858713 Stearoylcardiolipin (B. subtilis) + 0.00858713 Isoheptadecanoylcardiolipin (B. subtilis) + 0.00858713 Anteisoheptadecanoylcardiolipin (B. subtilis) + Protein biosynthesis + DNA replication + RNA transcription -> 45.354 H2O + 41.257 ADP + 41.2491 Phosphate + 0.184899 PPi + 0.00793966 Dimethylbenzimidazole + 0.00793966 Cobinamide + Biomass + 0.00793966 apo-ACP + 0.00722423 Peptidoglycan polymer (n-1 subunits)  (cytosol)

14. Teichoic acid (glucose substituted) export, EC 3.6.3.40
   Prenol-45n teichoic acid-glucose substituted + Peptidoglycan polymer (n-1 subunits) <-> H+ + Undecaprenylphosphate + glycerol teichoic acid (n=45), linked, glucose substituted  (cytosol)
   Genes: 1423739_._3_._peg_._1055 and 1423739_._3_._peg_._1338

15. Teichoic acid (unsubstituted) export, EC 3.6.3.40
   Prenol-45n teichoic acid + Peptidoglycan polymer (n-1 subunits) <-> H+ + Undecaprenylphosphate + glycerol teichoic acid (n=45), linked, unsubstituted  (cytosol)
   Genes: 1423739_._3_._peg_._1055 and 1423739_._3_._peg_._1338

16. Teichoic acid (D-alanine substituted) export, EC 3.6.3.40
   Prenol-45n teichoic acid-alanine substituted + Peptidoglycan polymer (n-1 subunits) <-> H+ + Undecaprenylphosphate + glycerol teichoic acid (n=45), linked, D-ala substituted  (cytosol)
   Genes: 1423739_._3_._peg_._1055 and 1423739_._3_._peg_._1338

17. Peptidoglycan subunit synthesis
   Undecaprenyl-diphospho-N-acetylmuramoyl--N-acetylglucosamine-L-ala-D-glu-meso-2-6-diaminopimeloyl-D-ala-D-ala + Peptidoglycan polymer (n-1 subunits) <-> Bactoprenyl diphosphate + Peptidoglycan polymer (n subunits)  (cytosol)
   Genes: 1423739_._3_._peg_._1122 or 1423739_._3_._peg_._1269

18. methionyl aminopeptidase
   H2O + ala-L-Thr-L <-> L-Alanine + L-Threonine  (cytosol)
   Genes: 1423739_._3_._peg_._2007 or 1423739_._3_._peg_._629

19. aminopeptidase, EC 3.4.13.18
   H2O + Ala-Gln <-> L-Alanine + L-Glutamine  (cytosol)
   Genes: 1423739_._3_._peg_._2007 or 1423739_._3_._peg_._629

20. aminopeptidase, EC 3.4.13.18
   H2O + ala-L-asp-L <-> L-Alanine + L-Aspartate  (cytosol)
   Genes: 1423739_._3_._peg_._2007 or 1423739_._3_._peg_._629

21. aminopeptidase, EC 3.4.13.18
   H2O + Ala-His <-> L-Alanine + L-Histidine  (cytosol)
   Genes: 1423739_._3_._peg_._2007 or 1423739_._3_._peg_._629

22. methionyl aminopeptidase
   H2O + H+ + met-L-ala-L <-> L-Alanine + L-Methionine  (cytosol)
   Genes: 1423739_._3_._peg_._2007 or 1423739_._3_._peg_._629

23. aminopeptidase, EC 3.4.13.18
   H2O + Gly-Met <-> Glycine + L-Methionine  (cytosol)
   Genes: 1423739_._3_._peg_._2007 or 1423739_._3_._peg_._629

24. Gly-Leu aminopeptidase, EC 3.4.11.2
   H2O + Gly-Leu <-> Glycine + L-Leucine  (cytosol)
   Genes: 1423739_._3_._peg_._2007 or 1423739_._3_._peg_._629

25. Glycodeoxycholate amidohydrolase, EC 3.5.1.24
   H2O + Glycodeoxycholate <-> Glycine + Deoxycholate  (cytosol)
   Genes: 1423739_._3_._peg_._1749

26. methionyl aminopeptidase
   H2O + gly-asn-L <-> Glycine + L-Asparagine  (cytosol)
   Genes: 1423739_._3_._peg_._2007 or 1423739_._3_._peg_._629

27. Taurodeoxycholate amidohydrolase, EC 3.5.1.24
   H2O + Taurodeoxycholate <-> Taurine + Deoxycholate  (cytosol)
   Genes: 1423739_._3_._peg_._1749

28. L-Histidinol:NAD+ oxidoreductase, EC 1.1.1.23
   H2O + 2 NAD + L-Histidinol <-> 2 NADH + 3 H+ + L-Histidine  (cytosol)
   Genes: 1423739_._3_._peg_._374

29. thiazole phosphate synthesis
   ATP + L-Tyrosine + L-Cysteine + 1-deoxy-D-xylulose5-phosphate -> H2O + CO2 + PPi + AMP + L-Alanine + 2 H+ + 4-Methyl-5--2-phosphoethyl-thiazole + 4-Hydroxy-benzylalcohol  (cytosol)
   Genes: 1423739_._3_._peg_._1584

30. O-Succinyl-L-homoserine succinate-lyase (adding cysteine), EC 2.5.1.48
   Succinate + H+ + Cystathionine <-> L-Cysteine + O-Succinyl-L-homoserine  (cytosol)
   Genes: 1423739_._3_._peg_._382

31. O-Acylcarnitine acylhydrolase, EC 3.1.1.28
   H2O + O-Acylcarnitine <-> Carboxylic acid + H+ + Carnitine  (cytosol)
   Genes: 1423739_._3_._peg_._1771

32. rxn07056, EC 3.5.1.1, 3.5.1.12, 3.5.1.19
   H2O + Amide <-> NH3 + Carboxylic acid  (cytosol)
   Genes: 1423739_._3_._peg_._601 or 1423739_._3_._peg_._737

33. isohexadecanoyl-lipoteichoic acid synthesis (n=24), linked, unsubstituted, EC 2.7.8.12
   24 CDPglycerol + Diglucosyl-1,2 diisohexadecanoylglycerol <-> 24 CMP + 24 H+ + Isohexadecanoyllipoteichoic acid (n=24), linked, unsubstituted  (cytosol)
   Genes: 1423739_._3_._peg_._1337

34. isohexadecanoyl-lipoteichoic acid synthesis (n=24), unlinked, D-alanine substituted
   24 ATP + 24 D-Alanine + Isohexadecanoyllipoteichoic acid (n=24), linked, unsubstituted -> 24 PPi + 24 AMP + 48 H+ + Isohexadecanoyllipoteichoic acid (n=24), linked, D-alanine substituted  (cytosol)
   Genes: 1423739_._3_._peg_._106 or 1423739_._3_._peg_._1865

35. isohexadecanoyl-lipoteichoic acid synthesis (n=24), linked, glucose substituted, EC 2.4.1.52
   24 UDP-glucose + Isohexadecanoyllipoteichoic acid (n=24), linked, unsubstituted <-> 24 UDP + Isohexadecanoyllipoteichoic acid (n=24), linked, glucose substituted  (cytosol)
   Genes: 1423739_._3_._peg_._2494

36. (S,S)-Butane-2,3-diol:NAD+ oxidoreductase
   NAD + (S,S)-2,3-Butanediol <-> NADH + H+ + (S)-Acetoin  (cytosol)
   Genes: 1423739_._3_._peg_._686

37. [Acyl-carrier-protein] acetyltransferase
   CoA + Myristoyl-ACP <-> Myristoyl-CoA + ACP  (cytosol)
   Genes: 1423739_._3_._peg_._1946

38. stearyl-ACP:[acyl-carrier-protein] transferase, EC 2.3.1.3
   CoA + H+ + Octodecanoyl-ACP <-> strcoa + ACP  (cytosol)
   Genes: 1423739_._3_._peg_._1946

39. 13-methyl-tetra-decanoyl-ACP:[acyl-carrier-protein] transferase, EC 2.3.1.0
   CoA + 2 H+ + 13-methyl-tetra-decanoyl-ACP <-> fa3coa + ACP  (cytosol)
   Genes: 1423739_._3_._peg_._1946

40. 2-methylbutanoyl-CoA:[acyl-carrier-protein] transferase, EC 2.3.1.0
   2-Methylbutyryl-CoA + ACP <-> CoA + H+ + 2-methylbutyryl-ACP  (cytosol)
   Genes: 1423739_._3_._peg_._1946

41. 4-methyl-3-oxo-hexanoyl-ACP:malonyl-[acyl-carrier-protein] C-acyltransferase (decarboxylating), EC 2.3.1.0
   Malonyl-acyl-carrierprotein- + 2-methylbutyryl-ACP -> CO2 + ACP + 4-methyl-3-oxo-hexanoyl-ACP  (cytosol)
   Genes: 1423739_._3_._peg_._1944 and 1423739_._3_._peg_._1948

42. 2-methylpropionyl-CoA:[acyl-carrier-protein] transferase, EC 2.3.1.0
   Isobutyryl-CoA + ACP <-> CoA + H+ + isobutyryl-ACP  (cytosol)
   Genes: 1423739_._3_._peg_._1946

43. 2-methylpropionyl-ACP:malonyl-[acyl-carrier-protein] C-acyltransferase (decarboxylating), EC 2.3.1.0
   Malonyl-acyl-carrierprotein- + isobutyryl-ACP -> CO2 + ACP + 4-methyl-3-oxo-pentanoyl-ACP  (cytosol)
   Genes: 1423739_._3_._peg_._1944 and 1423739_._3_._peg_._1948

44. 14-methyl-hexa-decanoyl-ACP:[acyl-carrier-protein] transferase, EC 2.3.1.0
   CoA + 2 H+ + 14-methyl-hexa-decanoyl-ACP <-> fa12coa + ACP  (cytosol)
   Genes: 1423739_._3_._peg_._1946

45. anteisoheptadecanoyl-1-acylglycerol-3-phosphate O-acyltransferase, EC 2.3.1.51
   fa12coa + 1-anteisoheptadecanoyl-sn-glycerol 3-phosphate -> CoA + H+ + 1,2-dianteisoheptadecanoyl-sn-glycerol 3-phosphate  (cytosol)

46. anteisoheptadecanoyl-phosphatidate cytidylyltransferase, EC 2.7.7.41
   CTP + 1,2-dianteisoheptadecanoyl-sn-glycerol 3-phosphate <-> PPi + H+ + CDP-1,2-dianteisoheptadecanoylglycerol  (cytosol)
   Genes: 1423739_._3_._peg_._2225

47. anteisoheptadecanoyl-CDPdiacylglycerol:sn-glycerol-3-phosphate 3-phosphatidyltransferase, EC 2.7.8.5
   Glycerol-3-phosphate + CDP-1,2-dianteisoheptadecanoylglycerol <-> CMP + Dianteisoheptadecanoylphosphatidylglycerophosphate  (cytosol)
   Genes: 1423739_._3_._peg_._2291

48. anteisoheptadecanoyl-Phosphatidylglycerophosphate phosphohydrolase, EC 3.1.3.27
   H2O + Dianteisoheptadecanoylphosphatidylglycerophosphate -> Phosphate + H+ + Dianteisoheptadecanoylphosphatidylglycerol  (cytosol)

49. anteisoheptadecanoyl-cardiolipin synthase
   2 Dianteisoheptadecanoylphosphatidylglycerol -> Glycerol + Anteisoheptadecanoylcardiolipin (B. subtilis)  (cytosol)

50. Glycerophosphodiester phosphodiesterase (Glycerophosphoglycerol), EC 3.1.4.46
   H2O + Glycerophosphoglycerol <-> H+ + Glycerol-3-phosphate + Glycerol  (cytosol)
   Genes: 1423739_._3_._peg_._1183 or 1423739_._3_._peg_._1382 or 1423739_._3_._peg_._1394 or 1423739_._3_._peg_._1728

51. isopentadecanoyl-CDPdiacylglycerol:sn-glycerol-3-phosphate 3-phosphatidyltransferase, EC 2.7.8.5
   Glycerol-3-phosphate + CDP-1,2-diisopentadecanoylglycerol <-> CMP + Diisopentadecanoylphosphatidylglycerophosphate  (cytosol)
   Genes: 1423739_._3_._peg_._2291

52. anteisopentadecanoyl-CDPdiacylglycerol:sn-glycerol-3-phosphate 3-phosphatidyltransferase, EC 2.7.8.5
   Glycerol-3-phosphate + CDP-1,2-dianteisopentadecanoylglycerol <-> CMP + Dianteisopentadecanoylphosphatidylglycerophosphate  (cytosol)
   Genes: 1423739_._3_._peg_._2291

53. Phosphatidylglycerol synthase (n-C16:0), EC 2.7.8.5
   Glycerol-3-phosphate + CDP-1,2-dihexadecanoylglycerol <-> CMP + Phosphatidylglycerophosphate dihexadecanoyl  (cytosol)
   Genes: 1423739_._3_._peg_._2291

54. Phosphatidylglycerol synthase (n-C18:1), EC 2.7.8.5
   Glycerol-3-phosphate + CDP-1,2-dioctadec-11-enoylglycerol <-> CMP + Phosphatidylglycerophosphate dioctadec-11-enoyl  (cytosol)
   Genes: 1423739_._3_._peg_._2291

55. isohexadecanoyl-CDPdiacylglycerol:sn-glycerol-3-phosphate 3-phosphatidyltransferase, EC 2.7.8.5
   Glycerol-3-phosphate + CDP-1,2-diisohexadecanoylglycerol <-> CMP + Diisohexadecanoylphosphatidylglycerophosphate  (cytosol)
   Genes: 1423739_._3_._peg_._2291

56. Phosphatidylglycerol synthase (n-C18:0), EC 2.7.8.5
   Glycerol-3-phosphate + CDP-1,2-dioctadecanoylglycerol <-> CMP + Phosphatidylglycerophosphate dioctadecanoyl  (cytosol)
   Genes: 1423739_._3_._peg_._2291

57. Phosphatidylglycerol synthase (n-C14:1), EC 2.7.8.5
   Glycerol-3-phosphate + CDP-1,2-ditetradec-7-enoylglycerol <-> CMP + Phosphatidylglycerophosphate ditetradec-7-enoyl  (cytosol)
   Genes: 1423739_._3_._peg_._2291

58. Phosphatidylglycerol synthase (n-C14:0), EC 2.7.8.5
   Glycerol-3-phosphate + CDP-1,2-ditetradecanoylglycerol <-> CMP + Phosphatidylglycerophosphate ditetradecanoyl  (cytosol)
   Genes: 1423739_._3_._peg_._2291

59. isoheptadecanoyl-CDPdiacylglycerol:sn-glycerol-3-phosphate 3-phosphatidyltransferase, EC 2.7.8.5
   Glycerol-3-phosphate + CDP-1,2-diisoheptadecanoylglycerol <-> CMP + Diisoheptadecanoylphosphatidylglycerophosphate  (cytosol)
   Genes: 1423739_._3_._peg_._2291

60. isoheptadecanoyl-Phosphatidylglycerophosphate phosphohydrolase, EC 3.1.3.27
   H2O + Diisoheptadecanoylphosphatidylglycerophosphate -> Phosphate + H+ + Diisoheptadecanoylphosphatidylglycerol  (cytosol)

61. isoheptadecanoyl-cardiolipin synthase
   2 Diisoheptadecanoylphosphatidylglycerol -> Glycerol + Isoheptadecanoylcardiolipin (B. subtilis)  (cytosol)

62. isotetradecanoyl-CDPdiacylglycerol:sn-glycerol-3-phosphate 3-phosphatidyltransferase, EC 2.7.8.5
   Glycerol-3-phosphate + CDP-1,2-diisotetradecanoylglycerol <-> CMP + Diisotetradecanoylphosphatidylglycerophosphate  (cytosol)
   Genes: 1423739_._3_._peg_._2291

63. Phosphatidylglycerol synthase (n-C12:0), EC 2.7.8.5
   Glycerol-3-phosphate + CDP-1,2-didodecanoylglycerol <-> CMP + Phosphatidylglycerophosphate didodecanoyl  (cytosol)
   Genes: 1423739_._3_._peg_._2291

64. Phosphatidylglycerol synthase (n-C16:1), EC 2.7.8.5
   Glycerol-3-phosphate + CDP-1,2-dihexadec-9-enoylglycerol <-> CMP + Phosphatidylglycerophosphate dihexadec-9-enoyl  (cytosol)
   Genes: 1423739_._3_._peg_._2291

65. isoheptadecanoyl-glycerol-3-phosphate O-acyltransferase, EC 2.3.1.15
   Glycerol-3-phosphate + fa11coa -> CoA + 1-isoheptadecanoyl-sn-glycerol 3-phosphate  (cytosol)

66. isoheptadecanoyl-1-acylglycerol-3-phosphate O-acyltransferase, EC 2.3.1.51
   fa11coa + 1-isoheptadecanoyl-sn-glycerol 3-phosphate -> CoA + H+ + 1,2-diisoheptadecanoyl-sn-glycerol 3-phosphate  (cytosol)

67. isoheptadecanoyl-phosphatidate cytidylyltransferase, EC 2.7.7.41
   CTP + 1,2-diisoheptadecanoyl-sn-glycerol 3-phosphate <-> PPi + H+ + CDP-1,2-diisoheptadecanoylglycerol  (cytosol)
   Genes: 1423739_._3_._peg_._2225

68. isoheptadecanoyl-CDPdiacylglycerol-serine O-phosphatidyltransferase, EC 2.7.8.8
   L-Serine + CDP-1,2-diisoheptadecanoylglycerol -> CMP + 2 H+ + Diisoheptadecanoylphosphatidylserine  (cytosol)

69. isoheptadecanoyl-phosphatidylserine decarboxylase, EC 4.1.1.65
   2 H+ + Diisoheptadecanoylphosphatidylserine -> CO2 + Diisoheptadecanoylphosphatidylethanolamine  (cytosol)

70. isoheptadecanoyl-phosphatidic acid phosphatase, EC 3.1.3.4
   H2O + 1,2-diisoheptadecanoyl-sn-glycerol 3-phosphate -> Phosphate + H+ + 1,2-Diisoheptadecanoyl-sn-glycerol  (cytosol)

71. isoheptadecanoyl-UDP-glucosyltransferase (monoglucosyl)
   UDP-glucose + 1,2-Diisoheptadecanoyl-sn-glycerol -> UDP + Monoglucosyl-1,2 diisoheptadecanoylglycerol  (cytosol)

72. isoheptadecanoyl-UDP-glucosyltransferase (diglucosyl)
   UDP-glucose + Monoglucosyl-1,2 diisoheptadecanoylglycerol -> UDP + Diglucosyl-1,2 diisoheptadecanoylglycerol  (cytosol)

73. isoheptadecanoyl-lipoteichoic acid synthesis (n=24), linked, unsubstituted, EC 2.7.8.12
   24 CDPglycerol + Diglucosyl-1,2 diisoheptadecanoylglycerol <-> 24 CMP + 24 H+ + Isoheptadecanoyllipoteichoic acid (n=24), linked, unsubstituted  (cytosol)
   Genes: 1423739_._3_._peg_._1337

74. isoheptadecanoyl-lipoteichoic acid synthesis (n=24), linked, glucose substituted, EC 2.4.1.52
   24 UDP-glucose + Isoheptadecanoyllipoteichoic acid (n=24), linked, unsubstituted <-> 24 UDP + Isoheptadecanoyllipoteichoic acid (n=24), linked, glucose substituted  (cytosol)
   Genes: 1423739_._3_._peg_._2494

75. isoheptadecanoyl-lipoteichoic acid synthesis (n=24), unlinked, D-alanine substituted
   24 ATP + 24 D-Alanine + Isoheptadecanoyllipoteichoic acid (n=24), linked, unsubstituted -> 24 PPi + 24 AMP + 48 H+ + Isoheptadecanoyllipoteichoic acid (n=24), linked, D-alanine substituted  (cytosol)
   Genes: 1423739_._3_._peg_._106 or 1423739_._3_._peg_._1865

76. isoheptadecanoyl-lipoteichoic acid synthesis (n=24), linked, N-acetylglucosamine substituted, EC 2.7.8.-
   24 UDP-N-acetylglucosamine + Isoheptadecanoyllipoteichoic acid (n=24), linked, unsubstituted -> 24 UDP + Isoheptadecanoyllipoteichoic acid (n=24), linked, N-acetyl-D-glucosamine  (cytosol)

77. Lysophospholipase L2 (2-acylglycerophosphotidate, n-C18:0), EC 3.1.1.5
   2 H+ + Glycerol-3-phosphate + ocdca -> H2O + 2-octadecanoyl-sn-glycerol 3-phosphate  (cytosol)

78. Phospholipase A1 (phosphatidate, n-C18:0) (periplasm), EC 3.1.1.32
   H+ + ocdca + 2-octadecanoyl-sn-glycerol 3-phosphate -> H2O + 1,2-dioctadecanoyl-sn-glycerol 3-phosphate  (cytosol)

79. CDP-diacylglycerol synthetase (n-C18:0), EC 2.7.7.41
   CTP + 1,2-dioctadecanoyl-sn-glycerol 3-phosphate <-> PPi + H+ + CDP-1,2-dioctadecanoylglycerol  (cytosol)
   Genes: 1423739_._3_._peg_._2225

80. Phosphatidate phosphatase (n-C18:0), EC 3.1.3.4
   H2O + 1,2-dioctadecanoyl-sn-glycerol 3-phosphate -> Phosphate + H+ + 1,2-Diacyl-sn-glycerol dioctadecanoyl  (cytosol)

81. stearoyl-UDP-glucosyltransferase (monoglucosyl)
   UDP-glucose + 1,2-Diacyl-sn-glycerol dioctadecanoyl -> UDP + Monoglucosyl-1,2 distearoylglycerol  (cytosol)

82. stearoyl-UDP-glucosyltransferase (diglucosyl)
   UDP-glucose + Monoglucosyl-1,2 distearoylglycerol -> UDP + Diglucosyl-1,2 distearoylglycerol  (cytosol)

83. stearoyl-lipoteichoic acid synthesis (n=24), linked, unsubstituted, EC 2.7.8.12
   24 CDPglycerol + Diglucosyl-1,2 distearoylglycerol <-> 24 CMP + 24 H+ + Stearoyllipoteichoic acid (n=24), linked, unsubstituted  (cytosol)
   Genes: 1423739_._3_._peg_._1337

84. stearoyl-lipoteichoic acid synthesis (n=24), linked, glucose substituted, EC 2.4.1.52
   24 UDP-glucose + Stearoyllipoteichoic acid (n=24), linked, unsubstituted <-> 24 UDP + Stearoyllipoteichoic acid (n=24), linked, glucose substituted  (cytosol)
   Genes: 1423739_._3_._peg_._2494

85. stearoyl-lipoteichoic acid synthesis (n=24), unlinked, D-alanine substituted
   24 ATP + 24 D-Alanine + Stearoyllipoteichoic acid (n=24), linked, unsubstituted -> 24 PPi + 24 AMP + 48 H+ + Stearoyllipoteichoic acid (n=24), linked, D-alanine substituted  (cytosol)
   Genes: 1423739_._3_._peg_._106 or 1423739_._3_._peg_._1865

86. stearoyl-lipoteichoic acid synthesis (n=24), linked, N-acetylglucosamine substituted, EC 2.7.8.-
   24 UDP-N-acetylglucosamine + Stearoyllipoteichoic acid (n=24), linked, unsubstituted -> 24 UDP + Stearoyllipoteichoic acid (n=24), linked, N-acetyl-D-glucosamine  (cytosol)

87. anteisoheptadecanoyl-glycerol-3-phosphate O-acyltransferase, EC 2.3.1.15
   Glycerol-3-phosphate + fa12coa -> CoA + 1-anteisoheptadecanoyl-sn-glycerol 3-phosphate  (cytosol)

88. anteisoheptadecanoyl-CDPdiacylglycerol-serine O-phosphatidyltransferase, EC 2.7.8.8
   L-Serine + CDP-1,2-dianteisoheptadecanoylglycerol -> CMP + 2 H+ + Dianteisoheptadecanoylphosphatidylserine  (cytosol)

89. anteisoheptadecanoyl-phosphatidylserine decarboxylase, EC 4.1.1.65
   2 H+ + Dianteisoheptadecanoylphosphatidylserine -> CO2 + Dianteisoheptadecanoylphosphatidylethanolamine  (cytosol)

90. anteisoheptadecanoyl-phosphatidic acid phosphatase, EC 3.1.3.4
   H2O + 1,2-dianteisoheptadecanoyl-sn-glycerol 3-phosphate -> Phosphate + H+ + 1,2-Dianteisoheptadecanoyl-sn-glycerol  (cytosol)

91. anteisoheptadecanoyl-UDP-glucosyltransferase (monoglucosyl)
   UDP-glucose + 1,2-Dianteisoheptadecanoyl-sn-glycerol -> UDP + Monoglucosyl-1,2 dianteisoheptadecanoylglycerol  (cytosol)

92. anteisoheptadecanoyl-UDP-glucosyltransferase (diglucosyl)
   UDP-glucose + Monoglucosyl-1,2 dianteisoheptadecanoylglycerol -> UDP + Diglucosyl-1,2 dianteisoheptadecanoylglycerol  (cytosol)

93. anteisoheptadecanoyl-lipoteichoic acid synthesis (n=24), linked, unsubstituted, EC 2.7.8.12
   24 CDPglycerol + Diglucosyl-1,2 dianteisoheptadecanoylglycerol <-> 24 CMP + 24 H+ + Anteisoheptadecanoyllipoteichoic acid (n=24), linked, unsubstituted  (cytosol)
   Genes: 1423739_._3_._peg_._1337

94. anteisoheptadecanoyl-lipoteichoic acid synthesis (n=24), linked, glucose substituted, EC 2.4.1.52
   24 UDP-glucose + Anteisoheptadecanoyllipoteichoic acid (n=24), linked, unsubstituted <-> 24 UDP + Anteisoheptadecanoyllipoteichoic acid (n=24), linked, glucose substituted  (cytosol)
   Genes: 1423739_._3_._peg_._2494

95. anteisoheptadecanoyl-lipoteichoic acid synthesis (n=24), unlinked, D-alanine substituted
   24 ATP + 24 D-Alanine + Anteisoheptadecanoyllipoteichoic acid (n=24), linked, unsubstituted -> 24 PPi + 24 AMP + 48 H+ + Anteisoheptadecanoyllipoteichoic acid (n=24), linked, D-alanine substituted  (cytosol)
   Genes: 1423739_._3_._peg_._106 or 1423739_._3_._peg_._1865

96. anteisoheptadecanoyl-lipoteichoic acid synthesis (n=24), linked, N-acetylglucosamine substituted, EC 2.7.8.-
   24 UDP-N-acetylglucosamine + Anteisoheptadecanoyllipoteichoic acid (n=24), linked, unsubstituted -> 24 UDP + Anteisoheptadecanoyllipoteichoic acid (n=24), linked, N-acetyl-D-glucosamine  (cytosol)

97. 12-methyl-tetra-decanoyl-ACP:[acyl-carrier-protein] transferase, EC 2.3.1.0
   CoA + 2 H+ + 12-methyl-tetra-decanoyl-ACP <-> fa4coa + ACP  (cytosol)
   Genes: 1423739_._3_._peg_._1946

98. 12-methyl-tridecanoyl-ACP:[acyl-carrier-protein] transferase, EC 2.3.1.0
   CoA + 2 H+ + 12-methyl-tridecanoyl-ACP <-> fa1coa + ACP  (cytosol)
   Genes: 1423739_._3_._peg_._1946

99. 15-methyl-hexa-decanoyl-ACP:[acyl-carrier-protein] transferase, EC 2.3.1.0
   CoA + 2 H+ + 15-methyl-hexa-decanoyl-ACP <-> fa11coa + ACP  (cytosol)
   Genes: 1423739_._3_._peg_._1946

100. 14-methyl-pentadecanoyl-ACP:[acyl-carrier-protein] transferase, EC 2.3.1.0
   CoA + 2 H+ + 14-methyl-pentadecanoyl-ACP <-> fa6coa + ACP  (cytosol)
   Genes: 1423739_._3_._peg_._1946

101. 3-methylbutanoyl-CoA:[acyl-carrier-protein] transferase, EC 2.3.1.0
   Isovaleryl-CoA + ACP <-> CoA + H+ + isovaleryl-ACP  (cytosol)
   Genes: 1423739_._3_._peg_._1946

102. 3-methylbutanoyl-ACP:malonyl-[acyl-carrier-protein] C-acyltransferase (decarboxylating), EC 2.3.1.0
   Malonyl-acyl-carrierprotein- + isovaleryl-ACP -> CO2 + ACP + 5-methyl-3-oxo-hexanoyl-ACP  (cytosol)
   Genes: 1423739_._3_._peg_._1944 and 1423739_._3_._peg_._1948

103. 5-methyl-3-oxo-hexanoyl-ACP:NADP+ oxidoreductase, EC 1.1.1.0
   NADPH + H+ + 5-methyl-3-oxo-hexanoyl-ACP -> NADP + 5-methyl-3-hydroxy-hexanoyl-ACP  (cytosol)

104. 5-methyl-3-hydroxy-hexanoyl-ACP hydro-lyase, EC 4.2.1.0
   5-methyl-3-hydroxy-hexanoyl-ACP -> H2O + 5-methyl-trans-hex-2-enoyl-ACP  (cytosol)

105. 5-methyl-trans-hex-2-enoyl-ACP:NAD+ oxidoreductase (A-specific), EC 1.3.1.0
   NADH + H+ + 5-methyl-trans-hex-2-enoyl-ACP -> NAD + 5-methyl-hexanoyl-ACP  (cytosol)
   Genes: 1423739_._3_._peg_._1938

106. 5-methyl-hexanoyl-ACP:malonyl-[acyl-carrier-protein] C-acyltransferase (decarboxylating), EC 2.3.1.0
   Malonyl-acyl-carrierprotein- + 5-methyl-hexanoyl-ACP -> CO2 + ACP + 7-methyl-3-oxo-octanoyl-ACP  (cytosol)
   Genes: 1423739_._3_._peg_._1944 and 1423739_._3_._peg_._1948

107. 7-methyl-3-oxo-octanoyl-ACP:NADP+ oxidoreductase, EC 1.1.1.0
   NADPH + H+ + 7-methyl-3-oxo-octanoyl-ACP -> NADP + 7-methyl-3-hydroxy-octanoyl-ACP  (cytosol)

108. 7-methyl-3-hydroxy-octanoyl-ACP hydro-lyase, EC 4.2.1.0
   7-methyl-3-hydroxy-octanoyl-ACP -> H2O + 7-methyl-trans-oct-2-enoyl-ACP  (cytosol)

109. 7-methyl-trans-oct-2-enoyl-ACP:NAD+ oxidoreductase (A-specific), EC 1.3.1.0
   NADH + H+ + 7-methyl-trans-oct-2-enoyl-ACP -> NAD + 7-methyl-octanoyl-ACP  (cytosol)
   Genes: 1423739_._3_._peg_._1938

110. 7-methyl-octanoyl-ACP:malonyl-[acyl-carrier-protein] C-acyltransferase (decarboxylating), EC 2.3.1.0
   Malonyl-acyl-carrierprotein- + 7-methyl-octanoyl-ACP -> CO2 + ACP + 9-methyl-3-oxo-decanoyl-ACP  (cytosol)
   Genes: 1423739_._3_._peg_._1944 and 1423739_._3_._peg_._1948

111. 9-methyl-3-oxo-decanoyl-ACP:NADP+ oxidoreductase, EC 1.1.1.0
   NADPH + H+ + 9-methyl-3-oxo-decanoyl-ACP -> NADP + 9-methyl-3-hydroxy-decanoyl-ACP  (cytosol)

112. 9-methyl-3-hydroxy-decanoyl-ACP hydro-lyase, EC 4.2.1.0
   9-methyl-3-hydroxy-decanoyl-ACP -> H2O + 9-methyl-trans-dec-2-enoyl-ACP  (cytosol)

113. 9-methyl-trans-dec-2-enoyl-ACP:NAD+ oxidoreductase (A-specific), EC 1.3.1.0
   NADH + H+ + 9-methyl-trans-dec-2-enoyl-ACP -> NAD + 9-methyl-decanoyl-ACP  (cytosol)
   Genes: 1423739_._3_._peg_._1938

114. 9-methyl-decanoyl-ACP:malonyl-[acyl-carrier-protein] C-acyltransferase (decarboxylating), EC 2.3.1.0
   Malonyl-acyl-carrierprotein- + 9-methyl-decanoyl-ACP -> CO2 + ACP + 11-methyl-3-oxo-dodecanoyl-ACP  (cytosol)
   Genes: 1423739_._3_._peg_._1944 and 1423739_._3_._peg_._1948

115. 11-methyl-3-oxo-dodecanoyl-ACP:NADP+ oxidoreductase, EC 1.1.1.0
   NADPH + H+ + 11-methyl-3-oxo-dodecanoyl-ACP -> NADP + 11-methyl-3-hydroxy-dodecanoyl-ACP  (cytosol)

116. 11-methyl-3-hydroxy-dodecanoyl-ACP hydro-lyase, EC 4.2.1.0
   11-methyl-3-hydroxy-dodecanoyl-ACP -> H2O + 11-methyl-trans-dodec-2-enoyl-ACP  (cytosol)

117. 11-methyl-trans-dodec-2-enoyl-ACP:NAD+ oxidoreductase (A-specific), EC 1.3.1.0
   NADH + H+ + 11-methyl-trans-dodec-2-enoyl-ACP -> NAD + 11-methyl-dodecanoyl-ACP  (cytosol)
   Genes: 1423739_._3_._peg_._1938

118. 11-methyl-dodecanoyl-ACP:malonyl-[acyl-carrier-protein] C-acyltransferase (decarboxylating), EC 2.3.1.0
   Malonyl-acyl-carrierprotein- + 11-methyl-dodecanoyl-ACP -> CO2 + ACP + 13-methyl-3-oxo-tetra-decanoyl-ACP  (cytosol)
   Genes: 1423739_._3_._peg_._1944 and 1423739_._3_._peg_._1948

119. 13-methyl-3-oxo-tetra-decanoyl-ACP:NADP+ oxidoreductase, EC 1.1.1.0
   NADPH + H+ + 13-methyl-3-oxo-tetra-decanoyl-ACP -> NADP + 13-methyl-3-hydroxy-tetra-decanoyl-ACP  (cytosol)

120. 13-methyl-3-hydroxy-tetra-decanoyl-ACP hydro-lyase, EC 4.2.1.0
   13-methyl-3-hydroxy-tetra-decanoyl-ACP -> H2O + 13-methyl-trans-tetra-dec-2-enoyl-ACP  (cytosol)

121. 13-methyl-trans-tetra-dec-2-enoyl-ACP:NAD+ oxidoreductase (A-specific), EC 1.3.1.0
   NADH + H+ + 13-methyl-trans-tetra-dec-2-enoyl-ACP -> NAD + 13-methyl-tetra-decanoyl-ACP  (cytosol)
   Genes: 1423739_._3_._peg_._1938

122. 13-methyl-tetra-decanoyl-ACP:malonyl-[acyl-carrier-protein] C-acyltransferase (decarboxylating), EC 2.3.1.0
   Malonyl-acyl-carrierprotein- + 13-methyl-tetra-decanoyl-ACP -> CO2 + ACP + 15-methyl-3-oxo-hexa-decanoyl-ACP  (cytosol)
   Genes: 1423739_._3_._peg_._1944 and 1423739_._3_._peg_._1948

123. 15-methyl-3-oxo-hexa-decanoyl-ACP:NADP+ oxidoreductase, EC 1.1.1.0
   NADPH + H+ + 15-methyl-3-oxo-hexa-decanoyl-ACP -> NADP + 15-methyl-3-hydroxy-hexa-decanoyl-ACP  (cytosol)

124. 15-methyl-3-hydroxy-hexa-decanoyl-ACP hydro-lyase, EC 4.2.1.0
   15-methyl-3-hydroxy-hexa-decanoyl-ACP -> H2O + 15-methyl-trans-hexa-dec-2-enoyl-ACP  (cytosol)

125. 15-methyl-trans-hexa-dec-2-enoyl-ACP:NAD+ oxidoreductase (A-specific), EC 1.3.1.0
   NADH + H+ + 15-methyl-trans-hexa-dec-2-enoyl-ACP -> NAD + 15-methyl-hexa-decanoyl-ACP  (cytosol)
   Genes: 1423739_._3_._peg_._1938

126. 4-methyl-3-oxo-hexanoyl-ACP:NADP+ oxidoreductase, EC 1.1.1.0
   NADPH + H+ + 4-methyl-3-oxo-hexanoyl-ACP -> NADP + 4-methyl-3-hydroxy-hexanoyl-ACP  (cytosol)

127. 4-methyl-3-hydroxy-hexanoyl-ACP hydro-lyase, EC 4.2.1.0
   4-methyl-3-hydroxy-hexanoyl-ACP -> H2O + 4-methyl-trans-hex-2-enoyl-ACP  (cytosol)

128. 4-methyl-trans-hex-2-enoyl-ACP:NAD+ oxidoreductase (A-specific), EC 1.3.1.0
   NADH + H+ + 4-methyl-trans-hex-2-enoyl-ACP -> NAD + 4-methyl-hexanoyl-ACP  (cytosol)
   Genes: 1423739_._3_._peg_._1938

129. 4-methyl-hexanoyl-ACP:malonyl-[acyl-carrier-protein] C-acyltransferase (decarboxylating), EC 2.3.1.0
   Malonyl-acyl-carrierprotein- + 4-methyl-hexanoyl-ACP -> CO2 + ACP + 6-methyl-3-oxo-octanoyl-ACP  (cytosol)
   Genes: 1423739_._3_._peg_._1944 and 1423739_._3_._peg_._1948

130. 6-methyl-3-oxo-octanoyl-ACP:NADP+ oxidoreductase, EC 1.1.1.0
   NADPH + H+ + 6-methyl-3-oxo-octanoyl-ACP -> NADP + 6-methyl-3-hydroxy-octanoyl-ACP  (cytosol)

131. 6-methyl-3-hydroxy-octanoyl-ACP hydro-lyase, EC 4.2.1.0
   6-methyl-3-hydroxy-octanoyl-ACP -> H2O + 6-methyl-trans-oct-2-enoyl-ACP  (cytosol)

132. 6-methyl-trans-oct-2-enoyl-ACP:NAD+ oxidoreductase (A-specific), EC 1.3.1.0
   NADH + H+ + 6-methyl-trans-oct-2-enoyl-ACP -> NAD + 6-methyl-octanoyl-ACP  (cytosol)
   Genes: 1423739_._3_._peg_._1938

133. 6-methyl-octanoyl-ACP:malonyl-[acyl-carrier-protein] C-acyltransferase (decarboxylating), EC 2.3.1.0
   Malonyl-acyl-carrierprotein- + 6-methyl-octanoyl-ACP -> CO2 + ACP + 8-methyl-3-oxo-decanoyl-ACP  (cytosol)
   Genes: 1423739_._3_._peg_._1944 and 1423739_._3_._peg_._1948

134. 8-methyl-3-oxo-decanoyl-ACP:NADP+ oxidoreductase, EC 1.1.1.0
   NADPH + H+ + 8-methyl-3-oxo-decanoyl-ACP -> NADP + 8-methyl-3-hydroxy-decanoyl-ACP  (cytosol)

135. 8-methyl-3-hydroxy-decanoyl-ACP hydro-lyase, EC 4.2.1.0
   8-methyl-3-hydroxy-decanoyl-ACP -> H2O + 8-methyl-trans-dec-2-enoyl-ACP  (cytosol)

136. 8-methyl-trans-dec-2-enoyl-ACP:NAD+ oxidoreductase (A-specific), EC 1.3.1.0
   NADH + H+ + 8-methyl-trans-dec-2-enoyl-ACP -> NAD + 8-methyl-decanoyl-ACP  (cytosol)
   Genes: 1423739_._3_._peg_._1938

137. 8-methyl-decanoyl-ACP:malonyl-[acyl-carrier-protein] C-acyltransferase (decarboxylating), EC 2.3.1.0
   Malonyl-acyl-carrierprotein- + 8-methyl-decanoyl-ACP -> CO2 + ACP + 10-methyl-3-oxo-dodecanoyl-ACP  (cytosol)
   Genes: 1423739_._3_._peg_._1944 and 1423739_._3_._peg_._1948

138. 10-methyl-3-oxo-dodecanoyl-ACP:NADP+ oxidoreductase, EC 1.1.1.0
   NADPH + H+ + 10-methyl-3-oxo-dodecanoyl-ACP -> NADP + 10-methyl-3-hydroxy-dodecanoyl-ACP  (cytosol)

139. 10-methyl-3-hydroxy-dodecanoyl-ACP hydro-lyase, EC 4.2.1.0
   10-methyl-3-hydroxy-dodecanoyl-ACP -> H2O + 10-methyl-trans-dodec-2-enoyl-ACP  (cytosol)